One subsystem of Genome-scale model of Yarrowia lipolytica W29 (yhong075-sketch/iyali26_gem), a genome-scale metabolic model of Yarrowia lipolytica: 32 reactions and 13 genes.

- acetyl-CoA + (R)-carnitine ⇌ CoA + O-acetylcarnitine in the cytoplasm. carnitine O-acetyltransferase (EC 2.3.1.7), encoded by YALI1_F28064g.
- CoA + O-acetylcarnitine ⇌ acetyl-CoA + (R)-carnitine in the mitochondria. carnitine O-acetyltransferase (EC 2.3.1.7), encoded by YALI1_B13948g.
- 8 NAD + 8 CoA + 6 oxygen + 8 H2O + octadec-9-ynoyl-CoA → 8 H+_p+1 + 8 NADH + 9 acetyl-CoA + 6 hydrogen peroxide in the peroxisome. fatty acid oxidation (C18:2) (EC 1.1.1.n12, 1.3.3.6, 2.3.1.16, 4.2.1.119), encoded by YALI1_C32886g or COBRAProtein99 or COBRAProtein305 or YALI1_E32603g or COBRAProtein307 or (COBRAProtein308 and YALI1_E22238g and YALI1_E18441g and YALI1_F29301g).
- (R)-3-hydroxytetradecanoyl-CoA + NAD ⇌ 3-oxotetradecanoyl-CoA + H+_p+1 + NADH in the peroxisome. 3-hydroxyacyl-CoA dehydrogenase (3-oxotetradecanoyl-CoA) (EC 1.1.1.n12, 4.2.1.119), encoded by YALI1_E18441g.
- 3-oxotetradecanoyl-CoA + CoA → acetyl-CoA + lauroyl-CoA in the peroxisome. acetyl-CoA C-acyltransferase (lauroyl-CoA) (EC 2.3.1.16), encoded by YALI1_E22238g.
- acetyl-CoA + (R)-carnitine ⇌ CoA + O-acetylcarnitine in the peroxisome. carnitine O-acetyltransferase (EC 2.3.1.7), encoded by YALI1_B13948g.
- lauroyl-CoA + H2O → CoA + laurate in the peroxisome. peroxisomal acyl-CoA thioesterase (EC 3.1.2.2, 3.1.2.-), encoded by YALI1_F19697g.
- CoA + 3-oxopalmitoyl-CoA + 4 H+_p+1 → acetyl-CoA + myristoyl-CoA in the peroxisome. acetyl-CoA C-acyltransferase (myristoyl-CoA) (EC 2.3.1.16), encoded by YALI1_E22238g.
- myristoyl-CoA + H2O → CoA + myristate in the peroxisome. peroxisomal acyl-CoA thioesterase (EC 3.1.2.2, 3.1.2.-), encoded by YALI1_F19697g.
- trans-dec-2-enoyl-CoA + H2O + 4 H+_p+1 → (R)-3-hydroxydecanoyl-CoA in the peroxisome. 2-enoyl-CoA hydratase (3-hydroxydecanoyl-CoA) (EC 4.2.1.17, 1.1.1.n12, 4.2.1.119), encoded by YALI1_E18441g.
- NAD + (R)-3-hydroxydecanoyl-CoA ⇌ NADH + 3-oxodecanoyl-CoA in the peroxisome. 3-hydroxyacyl-CoA dehydrogenase (3-oxodecanoyl-CoA) (EC 1.1.1.n12, 4.2.1.119), encoded by YALI1_E18441g.
- CoA + 3-oxodecanoyl-CoA → acetyl-CoA + octanoyl-CoA in the peroxisome. acetyl-CoA C-acyltransferase (octanoyl-CoA) (EC 2.3.1.16), encoded by YALI1_E22238g.
- octanoyl-CoA + H2O → CoA + octanoate in the peroxisome. peroxisomal acyl-CoA thioesterase (EC 3.1.2.2, 3.1.2.-), encoded by YALI1_F19697g.
- trans-dodec-2-enoyl-CoA + H2O + 4 H+_p+1 → (R)-3-hydroxylauroyl-CoA in the peroxisome. 2-enoyl-CoA hydratase (3-hydroxydodecanoyl-CoA) (EC 4.2.1.17, 1.1.1.n12, 4.2.1.119), encoded by YALI1_E18441g.
- NAD + (R)-3-hydroxylauroyl-CoA ⇌ NADH + 3-oxolauroyl-CoA in the peroxisome. 3-hydroxyacyl-CoA dehydrogenase (3-oxododecanoyl-CoA) (EC 1.1.1.n12, 4.2.1.119), encoded by YALI1_E18441g.
- CoA + 3-oxolauroyl-CoA → acetyl-CoA + decanoyl-CoA in the peroxisome. acetyl-CoA C-acyltransferase (decanoyl-CoA) (EC 2.3.1.16), encoded by YALI1_E22238g.
- decanoyl-CoA + H2O → CoA + decanoate in the peroxisome. peroxisomal acyl-CoA thioesterase (EC 3.1.2.2, 3.1.2.-), encoded by YALI1_F19697g.
- NAD + (R)-3-hydroxypalmitoyl-CoA ⇌ H+_p+1 + NADH + 3-oxopalmitoyl-CoA in the peroxisome. 3-hydroxyacyl-CoA dehydrogenase (3-oxohexadecanoyl-CoA) (EC 1.1.1.n12, 4.2.1.119), encoded by YALI1_E18441g.
- NAD + (R)-3-hydroxyoctadecanoyl-CoA ⇌ H+_p+1 + NADH + 3-oxooctadecanoyl-CoA in the peroxisome. 3-hydroxyacyl-CoA dehydrogenase (3-oxooctadecanoyl-CoA) (EC 1.1.1.n12, 4.2.1.119), encoded by YALI1_E18441g.
- CoA + ATP + butyrate + H+_p+1 → AMP + diphosphate + butanoyl-CoA in the peroxisome. fatty-acid--CoA ligase (butyrate) (EC 6.2.1.3), encoded by YALI1_E19172g.
- H2O + butanoyl-CoA → H+_p+1 + CoA + butyrate in the peroxisome. peroxisomal acyl-CoA thioesterase (4:0) (EC 3.1.2.2), encoded by YALI1_F19697g.
- CoA + ATP + hexanoate + H+_p+1 → AMP + diphosphate + hexanoyl-CoA in the peroxisome. acyl-CoA synthetase (hexanoate), encoded by YALI1_E19172g.
- H2O + hexanoyl-CoA → H+_p+1 + CoA + hexanoate in the peroxisome. peroxisomal acyl-CoA thioesterase (6:0) (EC 3.1.2.2), encoded by YALI1_F19697g.
- palmitoyl-CoA + H2O → CoA + palmitate in the peroxisome. peroxisomal acyl-CoA thioesterase (EC 3.1.2.2, 3.1.2.-), encoded by YALI1_F19697g.
- stearoyl-CoA + H2O → CoA + stearate in the peroxisome. peroxisomal acyl-CoA thioesterase (EC 3.1.2.2, 3.1.2.-), encoded by YALI1_F19697g.
- H2O + palmitoleoyl-CoA → CoA + palmitoleate in the peroxisome. peroxisomal acyl-CoA thioesterase (16:1) (EC 3.1.2.2), encoded by YALI1_F19697g.
- H2O + oleoyl-CoA → CoA + oleate in the peroxisome. peroxisomal acyl-CoA thioesterase (18:1) (EC 3.1.2.2), encoded by YALI1_F19697g.
- trans-tetradec-2-enoyl-CoA + H2O → (R)-3-hydroxytetradecanoyl-CoA in the peroxisome. 2-enoyl-CoA hydratase (3-hydroxytetradecanoyl-CoA) (EC 4.2.1.17, 1.1.1.n12, 4.2.1.119), encoded by YALI1_E18441g.
- hexadec-2-enoyl-CoA + H2O → (R)-3-hydroxypalmitoyl-CoA in the peroxisome. 2-enoyl-CoA hydratase (3-hydroxyhexadecanoyl-CoA) (EC 4.2.1.17, 1.1.1.n12, 4.2.1.119), encoded by YALI1_E18441g.
- trans-octadec-2-enoyl-CoA + H2O → (R)-3-hydroxyoctadecanoyl-CoA in the peroxisome. 2-enoyl-CoA hydratase (3-hydroxyoctadecanoyl-CoA) (EC 4.2.1.17, 1.1.1.n12, 4.2.1.119), encoded by YALI1_E18441g.
- trans-hexacos-2-enoyl-CoA + H2O → (R)-3-hydroxyhexacosanoyl-CoA in the peroxisome. 2-enoyl-CoA hydratase (3-hydroxyhexacosanoyl-CoA) (EC 4.2.1.17, 1.1.1.n12, 4.2.1.119), encoded by YALI1_E18441g.
- H2O + linoleoyl-CoA → CoA + linoleate in the peroxisome. peroxisomal acyl-CoA thioesterase (18:2) (EC 3.1.2.2), encoded by YALI1_F19697g.

Genes: YALI1_E18441g, YALI1_E22238g, YALI1_F28064g, YALI1_B13948g, YALI1_C32886g, COBRAProtein99, COBRAProtein305, YALI1_E32603g, COBRAProtein307, COBRAProtein308, YALI1_F29301g, YALI1_F19697g, YALI1_E19172g

Subsystem: Fatty acid metabolism